Porphyrin and chlorophyll metabolism in Brevibacterium senegalense
Subsystem of 1033736.3 (emmamglass/ProbioticsAndWomensHealth), a genome-scale metabolic model of Brevibacterium senegalense. It holds 20 reactions and 29 genes.
The model file names no subsystems; reactions are grouped by the subsystem or pathway that their identifiers have in BiGG, VMH, KEGG or MetaCyc, so a group may be only a fragment of its pathway.
The model names genes by KEGG entries, such as snr:SNOUR_37845. These are probably homologs, not this organism's own genes.

- L-Glutamate1-semialdehyde ⇌ 5-Aminolevulinate in the cytosol. (S)-4-Amino-5-oxopentanoate 4,5-aminomutase (EC 5.4.3.8), encoded by snr:SNOUR_37845 or ckp:ckrop_1905 or blut:EW640_14025.
- 2 5-Aminolevulinate → Porphobilinogen + 2 H2O + H+ in the cytosol. 5-Aminolevulinate hydro-lyase(adding 5-aminolevulinate and (EC 4.2.1.24), encoded by blin:BLSMQ_1056.
- UroporphyrinogenI + 4 H+ → CoproporphyrinogenI + 4 CO2 in the cytosol. RXN-10642 (EC 4.1.1.37), encoded by bri:FDF13_12380.
- Precorrin 5 + H2O + S-Adenosyl-L-methionine ⇌ Precorrin 6A + S-Adenosyl-homocysteine + Acetate + 2 H+ in the cytosol. Precorrin 5 <=> Precorrin 6X (EC 2.1.1.152), encoded by mbry:B1812_16085.
- S-Adenosyl-L-methionine + Mg-protoporphyrin IX + H+ ⇌ S-Adenosyl-homocysteine + Mg-Protoporphyrin IX 13-monomethyl ester in the cytosol. Magnesium Protoporphyrin Ix Methyltransferase (EC 2.1.1.11), encoded by suam:BOO69_19170.
- 2 S-Adenosyl-L-methionine + UroporphyrinogenIII ⇌ Precorrin 2 + 2 S-Adenosyl-homocysteine + H+ in the cytosol. Uroporphyrinogen Methyltransferase (EC 2.1.1.107), encoded by bri:FDF13_00765.
- Cobalt-precorrin 5B + S-Adenosyl-L-methionine ⇌ Cobalt-precorrin 6 + S-Adenosyl-homocysteine + H+ in the cytosol. S-Adenosyl-L-Methionine:Cobalt-Precorrin-5B (C1)-Methyltransferase (EC 2.1.1.195), encoded by pth:PTH_0951 or fpra:CG447_11805.
- Precorrin 6B + 2 S-Adenosyl-L-methionine ⇌ Precorrin 8 + CO2 + 2 S-Adenosyl-homocysteine + 2 H+ in the cytosol. S-Adenosyl-L-Methionine:1-Precorrin-6Y C5,15-Methyltransferase (C-12-Decarboxylating) (EC 2.1.1.132), encoded by tvr:TVD_04750.
- 2 Bilirubin + O2 → 2 Biliverdin + 2 H2O in the cytosol. Bilirubin:oxygen oxidoreductase (EC 1.3.3.5), encoded by pue:FV140_01735.
- Dimethylbenzimidazole + Nicotinate ribonucleotide ⇌ H+ + Niacin + alpha-Ribazole 5'-phosphate in the cytosol. CobT (EC 2.4.2.21), encoded by bpl:BURPS1106A_1037 or bpsa:BBU_1201.
- alpha-Ribazole 5'-phosphate + H2O → alpha-Ribazole + Phosphate in the cytosol. alpha-ribazole 5-phosphate phosphatase (EC 3.1.3.73), encoded by toc:Toce_1419 or mboi:DQF64_04075 or now:GBF35_37565.
- Co2+ + Sirohydrochlorin ⇌ Cobalt-precorrin 2 + 2 H+ in the cytosol. Anaerobic Cobalt Chelatase (EC 4.99.1.3), encoded by kal:KALB_1452.
- Hydroxymethylbilane ⇌ H2O + UroporphyrinogenIII in the cytosol. Hydroxymethylbilane hydro-lyase(cyclizing) (EC 4.2.1.75), encoded by bri:FDF13_00765.
- UroporphyrinogenIII + 4 H+ → CoproporphyrinogenIII + 4 CO2 in the cytosol. Uroporphyrinogen Iii Decarboxylase (EC 4.1.1.37), encoded by bri:FDF13_12380.
- 2 S-Adenosyl-L-methionine + CoproporphyrinogenIII ⇌ 2 5'-Deoxyadenosine + 2 CO2 + 2 L-Methionine + ProtoporphyrinogenIX in the cytosol. Coproporphyrinogen-Iii:S-Adenosyl-L-Methionine Oxidoreductase(Decarboxylating) (EC 1.3.98.3, 1.3.99.22), encoded by sti:Sthe_2394 or csr:Cspa_c34350.
- 2 ProtoporphyrinogenIX + 3 O2 ⇌ 6 H2O + 2 Protoporphyrin in the cytosol. Protoporphyrinogen Oxidase (Ppox) (EC 1.3.3.4), encoded by bri:FDF13_12375 or lxx:Lxx01060.
- Mg + Protoporphyrin + H2O + ATP ⇌ ADP + Phosphate + 3 H+ + Mg-protoporphyrin IX in the cytosol. Magnesium-protoporphyrin IX chelatase (EC 6.6.1.1), encoded by dtm:BJL86_2451 or mtuh:I917_06755 or mka:MK0192 or tid:Thein_1998.
- Fe2+ + Protoporphyrin ⇌ Heme + 2 H+ in the cytosol. FCLT (EC 4.99.1.1), encoded by bri:FDF13_12480 or soo:FBF35_02515.
- Heme + H2O + Farnesyldiphosphate ⇌ hemeO + PPi + H+ in the cytosol. Heme O Biosynthesis (EC 2.5.1.-), encoded by blut:EW640_03125.
- 4 Fe2+ + O2 + 4 H+ ⇌ 4 fe3 + 2 H2O in the cytosol. Fe(II):oxygen oxidoreductase (EC 1.16.3.1), no gene assigned.